Burkholderia.gladioli_4_model (LanCong07/maize): Nucleotide Salvage Pathway
Organism: Burkholderia gladioli
19 reactions and 3 genes.
The model file names no subsystems; reactions are grouped by the subsystem or pathway that their identifiers have in BiGG, VMH, KEGG or MetaCyc, so a group may be only a fragment of its pathway.

1. Adenylate kinase (ADK1), EC 2.7.4.3
   AMP + ATP <=> 2 ADP  (cytosol)

2. Cytidylate kinase (CMP) (CYTK1), EC 2.7.4.14, 2.7.4.25
   ATP + CMP <=> ADP + CDP  (cytosol)

3. Nucleoside-diphosphate kinase (ATP:CDP) (NDPK3), EC 2.7.4.6
   ATP + CDP <=> ADP + CTP  (cytosol)

4. Ribonucleoside-diphosphate reductase (CDP) (RNDR3), EC 1.17.4.1
   CDP + Reduced thioredoxin => DCDP + H2O + Oxidized thioredoxin  (cytosol)
   Genes: bin2_fa_17

5. Nucleoside-diphosphate kinase (ATP:dCDP) (NDPK7), EC 2.7.4.6
   ATP + DCDP <=> ADP + DCTP  (cytosol)

6. DTMP kinase (DTMPK), EC 2.7.4.12, 2.7.4.13, 2.7.4.9
   ATP + DTMP <=> ADP + DTDP  (cytosol)

7. RE2954 (PYK6)
   DTDP + H+ + Phosphoenolpyruvate => DTTP + Pyruvate  (cytosol)

8. Guanylate kinase (GMP:ATP) (GK1), EC 2.7.4.8
   ATP + GMP <=> ADP + GDP  (cytosol)

9. Hypoxanthine dehydrogenase (HXAND), EC 1.17.1.4
   H2O + Hypoxanthine + NAD+ => H+ + NADH + Xanthine  (cytosol)
   Genes: bin2_fa_8

10. Xanthine dehydrogenase (XAND), EC 1.17.1.4
   H2O + NAD+ + Xanthine => H+ + NADH + Urate  (cytosol)
   Genes: bin2_fa_8

11. Nucleoside-diphosphate kinase (ATP:UDP) (NDPK2), EC 2.7.4.6
   ATP + UDP <=> ADP + UTP  (cytosol)

12. Nucleoside-triphosphatase (GTP) (NTP3), EC 3.6.1.15, 3.6.1.5, 3.6.5.1, 3.6.5.2, 3.6.5.3, 3.6.5.4, 3.6.5.5, 3.6.5.6
   GTP + H2O => GDP + H+ + Phosphate  (cytosol)
   Genes: bin2_fa_43

13. Ribonucleoside-diphosphate reductase (ADP) (RNDR1), EC 1.17.4.1
   ADP + Reduced thioredoxin => DADP + H2O + Oxidized thioredoxin  (cytosol)
   Genes: bin2_fa_17

14. Ribonucleoside-diphosphate reductase (GDP) (RNDR2), EC 1.17.4.1
   GDP + Reduced thioredoxin => DGDP + H2O + Oxidized thioredoxin  (cytosol)
   Genes: bin2_fa_17

15. Nucleoside-diphosphate kinase (ATP:dGDP) (NDPK5), EC 2.7.4.6
   ATP + DGDP <=> ADP + DGTP  (cytosol)

16. Ribonucleoside-diphosphate reductase (UDP) (RNDR4), EC 1.17.4.1
   Reduced thioredoxin + UDP => DUDP + H2O + Oxidized thioredoxin  (cytosol)
   Genes: bin2_fa_17

17. Uridylate kinase (dUMP) (URIDK2r), EC 2.7.4.13, 2.7.4.4, 2.7.4.9
   ATP + DUMP <=> ADP + DUDP  (cytosol)

18. Ribonucleoside triphosphate reductase  ATP (RNTR1), EC 1.17.4.2
   ATP + Reduced thioredoxin => DATP + H2O + Oxidized thioredoxin  (cytosol)

19. UMP kinase (UMPK), EC 2.7.4.14, 2.7.4.22, 2.7.4.4
   ATP + UMP <=> ADP + UDP  (cytosol)